Tryptophan metabolism in Eggerthella lenta
Subsystem of 84112.437 (emmamglass/ProbioticsAndWomensHealth), a genome-scale metabolic model of Eggerthella lenta. It holds 6 reactions and 9 genes.
The model file names no subsystems; reactions are grouped by the subsystem or pathway that their identifiers have in BiGG, VMH, KEGG or MetaCyc, so a group may be only a fragment of its pathway.
Identifiers like ele:Elen_1838 are KEGG genes, often of other species, which seem to stand in for this genome's matching genes.

reaction | equation | compartment | EC | gene rule | PMID
5-Hydroxyindoleacetaldehyde:NAD+ oxidoreductase | 5-Hydroxyindoleacetaldehyde + H2O + NAD <-> 5-Hydroxyindoleacetate + NADH + 2 H+ | cytosol | 1.2.1.3 | ele:Elen_1838 or ele:Elen_2479 | -
Indole-3-acetaldehyde:NAD+ oxidoreductase | Indoleacetaldehyde + H2O + NAD <-> Indoleacetate + NADH + 2 H+ | cytosol | 1.2.1.3 | ele:Elen_1838 or ele:Elen_2479 | -
Indole Acetamide Hydrolase | Indole-3-acetamide + H2O -> NH3 + Indoleacetate | cytosol | 3.5.1.4 | lagg:B0E33_10030 or ele:Elen_0762 or ele:Elen_2995 or ele:Elen_2928 | -
2-Aminomuconate Aminohydrolase | o-Aminomuconate + H2O -> 4-Oxalocrotonate + NH3 | cytosol | 3.5.99.5 | pmad:BAY61_16760 | -
Hydorogen-peroxide:hydrogen-peroxide oxidoreductase | 2 3-Hydroxyanthranilate + 4 O2 -> 2 O2- + Cinnavalininate + 2 H2O2 + 2 H+ | cytosol | 1.11.1.21, 1.11.1.6 | ele:Elen_0128 | -
2-Amino-3-carboxymuconate semialdehyde carboxy-lyase | 2-Amino-3-carboxymuconate semialdehyde + H+ -> 2-Aminomuconate semialdehyde + CO2 | cytosol | 4.1.1.45 | anx:ACH33_11730 | -

Genes: ele:Elen_1838, ele:Elen_2479, lagg:B0E33_10030, ele:Elen_0762, ele:Elen_2995, ele:Elen_2928, pmad:BAY61_16760, ele:Elen_0128, anx:ACH33_11730